Path2Models BMID000000141862: Reactions with no subsystem (part 2 of 6)
Organism: Bacillus thuringiensis subsp. konkukian (strain 97-27)
812 reactions and 733 genes.

reaction | equation | compartment | EC | gene rule | PMID
MNXR64196_i | H2O + (S)-2,3,4,5-tetrahydrodipicolinate(2-) + succinyl-CoA ⇌ CoA + L-2-succinylamino-6-oxoheptanedioate(3-) | intracellular | 2.3.1.117 | MetaCyc_GJID_3796_MONOMER | -
MNXR64155_i | acetoacetate + succinyl-CoA ⇌ succinate(2-) + acetoacetyl-CoA | intracellular | 2.8.3.5 | - | -
MNXR63284_i | H(+) + NADPH + acetoacetyl-CoA ⇌ (R)-3-hydroxybutanoyl-CoA(4-) + NADP(+) | intracellular | 1.1.1.36 | MetaCyc_GJID_1296_MONOMER | -
MNXR37828_i | 3 H(+) + NADP(+) + divinyl protochlorophyllide a ⇌ NADPH + 131-oxo-magnesium-protoporphyrin IX 13-monomethyl ester | intracellular | 1.14.13.- | - | -
MNXR37827_i | 3 H(+) + NADP(+) + 131-oxo-magnesium-protoporphyrin IX 13-monomethyl ester ⇌ NADPH + 131-hydroxy-magnesium-protoporphyrin IX 13-monomethyl ester | intracellular | 1.14.13.- | - | -
MNXR52397_i | H2O + NADPH + magnesium-protoporphyrin IX 13-monomethyl ester ⇌ 3 H(+) + NADP(+) + 131-hydroxy-magnesium-protoporphyrin IX 13-monomethyl ester | intracellular | 1.14.13.- | - | -
MNXR9994_i | H(+) + 3alpha,12alpha-dihydroxy-7-oxo-5beta-cholanate + NADPH ⇌ 7-epicholate + NADP(+) | intracellular | 1.1.1.201 | - | -
MNXR6898_i: 12beta-hydroxysteroid:NADP+ 12-oxidoreductase | H(+) + 3alpha,7alpha-dihydroxy-12-oxo-5beta-cholanate + NADPH ⇌ 3alpha,7alpha,12beta-trihydroxy-5beta-cholanate + NADP(+) | intracellular | 1.1.1.238 | - | -
MNXR3850_i: nitric oxide, NADPH2:oxygen oxidoreductase | H(+) + 2 nitrate + NADP(+) ⇌ 2 nitric oxide + 2 dioxygen + NADPH | intracellular | 1.14.12.17 | MetaCyc_GJID_1419_MONOMER | -
MNXR22275_i | H2O + 2 an oxidized pseudoazurin + dinitrogen oxide ⇌ 2 H(+) + a reduced pseudoazurin + 2 nitric oxide | intracellular | 1.7.9.- | MetaCyc_GJID_611_MONOMER | -
MNXR62553_i | H2O + dinitrogen oxide + a menaquinone ⇌ 2 nitric oxide + a menaquinol | intracellular | 1.7.5.2 | MetaCyc_GJID_611_MONOMER | -
MNXR52112_i | succinate(2-) + a menaquinone ⇌ a menaquinol + fumarate(2-) | intracellular | 1.3.5.4 | - | -
MNXR63934_i | protoporphyrinogen(2-) + 3 a menaquinone ⇌ 3 a menaquinol + Protoporphyrin | intracellular | 1.3.5.3 | - | -
MNXR52443_i | orotate + a menaquinol ⇌ (S)-dihydroorotate + a menaquinone | intracellular | 1.3.5.2 | MetaCyc_GJID_3701_MONOMER | -
MNXR52452_i | a menaquinol + oxaloacetate ⇌ a menaquinone + (S)-malate | intracellular | 1.1.5.4 | MetaCyc_GJID_2790_MONOMER | -
MNXR63288_i | 2 H(+) + NADPH + (S)-malate ⇌ D,L-malic semialdehyde + H2O + NADP(+) | intracellular | 1.2.1.5 | MetaCyc_GJID_1265_MONOMER | -
MNXR14636_i: primary_alcohol:NADP+ oxidoreductase | H(+) + aldehyde + NADPH ⇌ NADP(+) + a primary alcohol | intracellular | 1.1.1.2, 1.1.1.71 | MetaCyc_GJID_2446_MONOMER or MetaCyc_GJID_4177_MONOMER | -
MNXR56440_i: phosphate-monoester phosphohydrolase | a primary alcohol + phosphate ⇌ phosphate monoester (0) + H2O | intracellular | 3.1.3.1, 3.1.3.2 | MetaCyc_GJID_2816_MONOMER or MetaCyc_GJID_4155_MONOMER or MetaCyc_GJID_4318_MONOMER | -
MNXR63926_i | thioredoxin + alkyl hydroperoxide ⇌ thioredoxin disulfide + H2O + a primary alcohol | intracellular | 1.11.1.15 | MetaCyc_GJID_4444_MONOMER | -
MNXR37389_i: alcohol:azurin oxidoreductase | a primary alcohol + an oxidized azurin ⇌ aldehyde + a reduced azurin | intracellular | 1.1.9.1 | MetaCyc_GJID_4177_MONOMER | -
MNXR37386_i | 2 an oxidized cytochrome cL + a primary alcohol ⇌ 2 a reduced cytochrome cL + aldehyde | intracellular | 1.1.2.7 | MetaCyc_GJID_4177_MONOMER | -
MNXR37387_i | a primary alcohol + 2 an oxidized cytochrome c550 ⇌ aldehyde + 2 a reduced cytochrome c550 | intracellular | 1.1.2.8 | MetaCyc_GJID_4177_MONOMER | -
MNXR7114_i: aldehyde:NADP+ oxidoreductase | H2O + aldehyde + NADP(+) ⇌ 2 H(+) + NADPH + fatty acid anion | intracellular | 1.2.1.4, 1.2.1.5 | MetaCyc_GJID_1265_MONOMER | -
MNXR26789_i | H2O + N-acyl-sphingosylphosphocholine ⇌ sphingosylphosphocholine(1+) + fatty acid anion | intracellular | 3.5.1.109 | - | -
MNXR59385_i: 1,2-Diacyl-sn-glycerol acylhydrolase | H2O + 1,2-diacyl-sn-glycerol ⇌ H(+) + 2-acylglycerol + fatty acid anion | intracellular | 3.1.1.-, 3.1.1.3 | - | -
MNXR63184_i | 2-acylglycerol ⇌ a monoacylglycerol | intracellular | - | - | -
MNXR61872_i | H2O + an N-acylated aliphatic-L-amino acid ⇌ fatty acid anion + an aliphatic L-amino acid | intracellular | 3.5.1.14 | MetaCyc_GJID_691_MONOMER or MetaCyc_GJID_1350_MONOMER or MetaCyc_GJID_3050_MONOMER or MetaCyc_GJID_3051_MONOMER or MetaCyc_GJID_3494_MONOMER | -
MNXR63220_i | H2O + fatty aldehyde + NAD(+) ⇌ H(+) + NADH(2-) + fatty acid anion | intracellular | 1.2.1.3 | MetaCyc_GJID_3389_MONOMER | -
MNXR59497_i: Alkanal,reduced-FMN:oxygen oxidoreductase (1-hydroxylating, luminescing) | 2 H(+) + H2O + hnu + flavin mononucleotide + fatty acid anion ⇌ FMNH2 + aldehyde + dioxygen | intracellular | 1.14.14.3 | MetaCyc_GJID_3244_MONOMER | -
MNXR63782_i | H2O + dioxygen + monoamine ⇌ hydrogen peroxide + aldehyde + an alkylamine | intracellular | 1.4.3.4 | MetaCyc_GJID_1850_MONOMER or MetaCyc_GJID_1932_MONOMER | -
MNXR55404_i | H(+) + H2O + glycolaldehyde + flavin mononucleotide + HSO(3)(-) ⇌ 2-hydroxyethane-1-sulfonate + FMNH2 + dioxygen | intracellular | 1.14.14.5 | MetaCyc_GJID_2740_MONOMER | -
MNXR55407_i | H(+) + butanal + H2O + flavin mononucleotide + HSO(3)(-) ⇌ FMNH2 + dioxygen + butane-1-sulfonate | intracellular | 1.14.14.5 | MetaCyc_GJID_2740_MONOMER | -
RXN-13907 | L-phenylalanine + 10-formyltetrahydrofolate(2-) + dioxygen ⇌ L-tyrosine zwitterion + 10-formyltetrahydrofolate-4a-carbinolamine: C20H21N7O8 | intracellular | - | MetaCyc_GJID_4164_MONOMER | -
MNXR17319_i: R07465 | 2-iminoacetate + C15815 + L-tyrosine zwitterion ⇌ 4-methyl-5-(2-phosphonatooxyethyl)thiazole(2-) | intracellular | - | BT9727_0642 | -
MNXR17318_i: R07464 | 4-methyl-5-(2-phosphonatooxyethyl)thiazole(2-) ⇌ C15815 + 1-deoxy-D-xylulose 5-phosphate(2-) + L-tyrosine zwitterion | intracellular | - | BT9727_0642 | -
RXN-14007 | 1-methylthio-xylulose 5-phosphate: C6H11O7PS + 2 H(+) ⇌ 1-deoxy-D-xylulose 5-phosphate(2-) + methanethiol | intracellular | - | - | -
MNXR585_i: O-acetyl-L-homoserine:methanethiol 3-amino-3-carboxypropyltransferase | H(+) + acetate + L-methionine zwitterion ⇌ methanethiol + O-acetyl-L-homoserine zwitterion | intracellular | 2.5.1.49, 4.2.99.10 | MetaCyc_GJID_5179_MONOMER | -
MNXR62620_i | 2 CO(2) + methanethiol + ethene ⇌ 4-methylthio-2-oxobutanoate + hydroxyl | intracellular | - | - | -
MNXR62371_i | H(+) + 8-oxo-GTP ⇌ GTP + hydroxyl | intracellular | - | - | -
MNXR62372_i | H(+) + 8-oxo-dGTP ⇌ dGTP(3-) + hydroxyl | intracellular | - | - | -
MNXR62621_i | H(+) + Fe(2+) + hydrogen peroxide ⇌ Fe(3+) + H2O + hydroxyl | intracellular | - | - | -
MNXR22215_i | 2 Fe(2+) + 2 dioxygen ⇌ 2 Fe(3+) + 2 superoxide | intracellular | - | - | -
MNXR4893_i: superoxide:superoxide oxidoreductase | 2 H(+) + 2 superoxide ⇌ hydrogen peroxide + dioxygen | intracellular | 1.15.1.1 | MetaCyc_GJID_1439_MONOMER or MetaCyc_GJID_4088_MONOMER or MetaCyc_GJID_4709_MONOMER or MetaCyc_GJID_5218_MONOMER | -
MNXR4244_i: L-phenylalanine,tetrahydrobiopterin:oxygen oxidoreductase(4-hydroxylating) | 5,6,7,8-tetrahydrobiopterin + dioxygen + L-phenylalanine ⇌ 4a-hydroxytetrahydrobiopterin + L-tyrosine zwitterion | intracellular | 1.14.16.1 | MetaCyc_GJID_4164_MONOMER | -
MNXR63906_i | 4 H(+) + 2 H2O + 2 L-glutamine residue ⇌ 4 H(+) + 2 an ubiquinol + dioxygen | intracellular | 1.10.3.- | MetaCyc_GJID_1863_MONOMER or MetaCyc_GJID_1864_MONOMER or MetaCyc_GJID_4596_MONOMER or MetaCyc_GJID_4597_MONOMER or MetaCyc_GJID_4996_MONOMER or MetaCyc_GJID_4997_MONOMER | -
MNXR62587_i | 5 H(+) + 2 H2O + 2 L-glutamine residue ⇌ 5 H(+) + 2 an ubiquinol + dioxygen | intracellular | 1.10.3.10, 1.10.3.11 | MetaCyc_GJID_1863_MONOMER or MetaCyc_GJID_1864_MONOMER or MetaCyc_GJID_4596_MONOMER or MetaCyc_GJID_4597_MONOMER or MetaCyc_GJID_4996_MONOMER or MetaCyc_GJID_4997_MONOMER | -
MNXR62271_i | ethanol + L-glutamine residue ⇌ an ubiquinol + acetaldehyde | intracellular | 1.1.5.5 | MetaCyc_GJID_4177_MONOMER | -
MNXR61449_i | 2 a reduced c-type cytochrome + L-glutamine residue ⇌ an ubiquinol + 2 ferricytochrome c | intracellular | 1.10.2.2 | - | -
MNXR63900_i | L-glutamine residue + sn-glycerol 3-phosphate(2-) ⇌ an ubiquinol + glycerone phosphate | intracellular | 1.1.5.3 | - | -
MNXR63948_i | (S)-dihydroorotate + L-glutamine residue ⇌ an ubiquinol + orotate | intracellular | 1.3.5.2, 1.3.99.11 | MetaCyc_GJID_3701_MONOMER | -
MNXR62045_i | 5 H(+) + NADH(2-) + L-glutamine residue ⇌ 4 H(+) + an ubiquinol + NAD(+) | intracellular | 1.6.5.3 | MetaCyc_GJID_3015_MONOMER or MetaCyc_GJID_5063_MONOMER or MetaCyc_GJID_5064_MONOMER or MetaCyc_GJID_5065_MONOMER or MetaCyc_GJID_5066_MONOMER or MetaCyc_GJID_5067_MONOMER or MetaCyc_GJID_5068_MONOMER or MetaCyc_GJID_5069_MONOMER or MetaCyc_GJID_5070_MONOMER or MetaCyc_GJID_5071_MONOMER or MetaCyc_GJID_5072_MONOMER or MetaCyc_GJID_5073_MONOMER | -
MNXR63940_i | nitrite + H2O + L-glutamine residue ⇌ an ubiquinol + nitrate | intracellular | 1.7.99.4 | MetaCyc_GJID_2037_MONOMER or MetaCyc_GJID_2038_MONOMER or MetaCyc_GJID_2039_MONOMER or MetaCyc_GJID_2040_MONOMER | -
MNXR64189_i | succinate(2-) + L-glutamine residue ⇌ an ubiquinol + fumarate(2-) | intracellular | 1.3.5.1 | MetaCyc_GJID_4324_MONOMER | -
MNXR22505_i | L-canavanine + fumarate(2-) ⇌ canavaninosuccinate | intracellular | 4.3.2.1 | MetaCyc_GJID_3384_MONOMER or MetaCyc_GJID_4434_MONOMER | -
MNXR20784_i | H(+) + canavaninosuccinate + diphosphate(3-) + AMP ⇌ O-ureidohomoserine + ATP + L-aspartate(1-) | intracellular | 6.3.4.5 | MetaCyc_GJID_4435_MONOMER | -
MNXR36924_i | an L-amino acid + L-aspartate(1-) ⇌ a dipetide with aspartate at N-terminal + H2O | intracellular | 3.4.13.21 | MetaCyc_GJID_4506_MONOMER or MetaCyc_GJID_1708_MONOMER | -
MNXR3956_i: 3-methyl-2-oxobutanoate:NAD+ oxidoreductase (CoA-mehtylpropanoylating) | CoA + 3-methyl-2-oxobutanoate + NAD(+) ⇌ NADH(2-) + CO(2) + isobutyryl-CoA | intracellular | 1.2.1.25 | - | -
MNXR62388_i | a 3-oxo-glutaryl-[acp] methyl ester + CoA + CO(2) ⇌ a malonyl-[acp] + malonyl-CoA methyl ester | intracellular | 2.3.1.180 | - | -
MNXR37931_i | a cis-Δ3-decenoyl-[acp] + a malonyl-[acp] ⇌ a 3-oxo-cis-Δ5-dodecenoyl-[acp] + CO(2) + holo-[acyl-carrier protein] | intracellular | - | - | -
MNXR24130_i | H(+) + a 3-oxo-cis-Δ5-dodecenoyl-[acp] + NADPH ⇌ a 3R-hydroxy cis Δ5-dodecenoyl-[acp] + NADP(+) | intracellular | 1.1.1.100 | MetaCyc_GJID_1879_MONOMER or MetaCyc_GJID_3390_MONOMER or MetaCyc_GJID_3601_MONOMER or MetaCyc_GJID_3666_MONOMER or MetaCyc_GJID_4429_MONOMER | -
MNXR24131_i | a trans-Δ3-cis-Δ5-dodecenoyl-[acp] + H2O ⇌ a 3R-hydroxy cis Δ5-dodecenoyl-[acp] | intracellular | 4.2.1.59 | - | -
MNXR62624_i | H(+) + β-ketovaleryl-CoA + NADPH ⇌ (R)-3-hydroxyvaleryl-CoA + NADP(+) | intracellular | 1.1.1.36 | MetaCyc_GJID_1296_MONOMER | -
MNXR62894_i | H(+) + 3-oxo-fatty acyl-CoA(4-) + NADPH ⇌ NADP(+) + a (3R)-3-hydroxyacyl-CoA | intracellular | 1.1.1.36 | MetaCyc_GJID_1296_MONOMER | -
MNXR22956_i | a cis-2-enoyl-CoA + H2O ⇌ a (3R)-3-hydroxyacyl-CoA | intracellular | 4.2.1.17 | MetaCyc_GJID_887_MONOMER or MetaCyc_GJID_2213_MONOMER or MetaCyc_GJID_2411_MONOMER or MetaCyc_GJID_2786_MONOMER or MetaCyc_GJID_3361_MONOMER or MetaCyc_GJID_4331_MONOMER or MetaCyc_GJID_4810_MONOMER | -
MNXR20609_i | a (3R)-3-hydroxyacyl-CoA ⇌ a (3S)-3-hydroxyacyl-CoA | intracellular | 5.1.2.3 | - | -
MNXR20333_i | H2O + a trans-2-enoyl-CoA ⇌ a (3S)-3-hydroxyacyl-CoA | intracellular | 4.2.1.17, 4.2.1.74 | MetaCyc_GJID_887_MONOMER or MetaCyc_GJID_2213_MONOMER or MetaCyc_GJID_2411_MONOMER or MetaCyc_GJID_2786_MONOMER or MetaCyc_GJID_3361_MONOMER or MetaCyc_GJID_4331_MONOMER or MetaCyc_GJID_4810_MONOMER | -
MNXR61444_i | H(+) + NADH(2-) + 3-oxo-fatty acyl-CoA(4-) ⇌ a (3S)-3-hydroxyacyl-CoA + NAD(+) | intracellular | 1.1.1.211, 1.1.1.35 | - | -
MNXR61443_i | H(+) + NADH(2-) + 2-methylacetoacetyl-CoA(4-) ⇌ 2-methyl-3-hydroxybutyryl-CoA + NAD(+) | intracellular | 1.1.1.178 | - | -
MNXR64201_i | H2O + 2-methylbut-2-enoyl-CoA ⇌ 2-methyl-3-hydroxybutyryl-CoA | intracellular | 4.2.1.17 | MetaCyc_GJID_887_MONOMER or MetaCyc_GJID_2213_MONOMER or MetaCyc_GJID_2411_MONOMER or MetaCyc_GJID_2786_MONOMER or MetaCyc_GJID_3361_MONOMER or MetaCyc_GJID_4331_MONOMER or MetaCyc_GJID_4810_MONOMER | -
MNXR32040_i: (S)-3-methyl-2-oxopentanoate:NAD+ 2-oxidoreductase (CoA-methylbutanoylating) | CoA + (S)-3-methyl-2-oxovalerate + NAD(+) ⇌ NADH(2-) + CO(2) + 2-methylbutanoyl-CoA | intracellular | 1.2.1.-, 1.2.1.25 | - | -
MNXR36760_i | an oxidized electron-transfer flavoprotein + 2-methylbutanoyl-CoA ⇌ a reduced electron-transfer flavoprotein + 2-methylbut-2-enoyl-CoA | intracellular | 1.3.8.5 | - | -
MNXR20180_i | crotonoyl-CoA(4-) + a reduced electron-transfer flavoprotein ⇌ an oxidized electron-transfer flavoprotein + butanoyl-CoA | intracellular | 1.3.8.1 | MetaCyc_GJID_5116_MONOMER | -
MNXR63112_i | an oxidized electron-transfer flavoprotein + decanoyl-CoA ⇌ a reduced electron-transfer flavoprotein + trans-dec-2-enoyl-CoA | intracellular | 1.3.8.7 | MetaCyc_GJID_2209_MONOMER or MetaCyc_GJID_2407_MONOMER or MetaCyc_GJID_2935_MONOMER or MetaCyc_GJID_4808_MONOMER | -
MNXR62459_i | an oxidized electron-transfer flavoprotein + a medium-chain 2,3,4-saturated fatty acyl CoA ⇌ a reduced electron-transfer flavoprotein + a medium-chain trans-2,3-dehydroacyl-CoA | intracellular | 1.3.8.7 | MetaCyc_GJID_2209_MONOMER or MetaCyc_GJID_2407_MONOMER or MetaCyc_GJID_2935_MONOMER or MetaCyc_GJID_4808_MONOMER | -
MNXR61857_i | an oxidized electron-transfer flavoprotein + a 2,3,4-saturated fatty acyl CoA ⇌ a reduced electron-transfer flavoprotein + a trans-2-enoyl-CoA | intracellular | 1.3.8.- | MetaCyc_GJID_2209_MONOMER or MetaCyc_GJID_2407_MONOMER or MetaCyc_GJID_2935_MONOMER or MetaCyc_GJID_4808_MONOMER | -
MNXR20332_i | a cis-3-enoyl-CoA ⇌ a trans-2-enoyl-CoA | intracellular | 5.3.3.8 | - | -
MNXR61623_i | acetoacetate + butanoyl-CoA ⇌ butyrate + acetoacetyl-CoA | intracellular | 2.8.3.9 | - | -
MNXR61851_i | CoA + acetoacetyl-CoA ⇌ 2 acetyl-CoA(4-) | intracellular | 2.3.1.9 | MetaCyc_GJID_3455_MONOMER or MetaCyc_GJID_3838_MONOMER or MetaCyc_GJID_4809_MONOMER or MetaCyc_GJID_5119_MONOMER | -
MNXR21692_i | H(+) + CoA + Nβ-acetylstreptothricin F ⇌ acetyl-CoA(4-) + streptothricin F | intracellular | - | MetaCyc_GJID_3025_MONOMER | -
MNXR8812_i: acetyl-CoA:phosphinothricin N-acetyltransferase | H(+) + CoA + N-acetylphosphinatothricinate(2-) ⇌ acetyl-CoA(4-) + phosphinothricin(1-) | intracellular | 2.3.1.183 | MetaCyc_GJID_2647_MONOMER | -
MNXR63950_i | CoA + 3-oxo-5,6-dehydrosuberyl-CoA ⇌ acetyl-CoA(4-) + 2,3-dehydroadipyl-CoA | intracellular | 2.3.1.16, 2.3.1.n11 | - | -
MNXR63951_i | H2O + 2,3-dehydroadipyl-CoA ⇌ 3-hydroxyadipyl-CoA | intracellular | 4.2.1.17 | MetaCyc_GJID_887_MONOMER or MetaCyc_GJID_2213_MONOMER or MetaCyc_GJID_2411_MONOMER or MetaCyc_GJID_2786_MONOMER or MetaCyc_GJID_3361_MONOMER or MetaCyc_GJID_4331_MONOMER or MetaCyc_GJID_4810_MONOMER | -
MNXR63213_i | CoA + 3-oxoadipyl-CoA(5-) ⇌ acetyl-CoA(4-) + succinyl-CoA | intracellular | 2.3.1.174 | - | -
MNXR64187_i | ADP + phosphate + succinyl-CoA ⇌ CoA + succinate(2-) + ATP | intracellular | 6.2.1.5 | MetaCyc_GJID_3650_MONOMER or MetaCyc_GJID_3651_MONOMER | -
MNXR15065_i: R02508 | H(+) + succinate(2-) + cystathionine ⇌ L-cysteine zwitterion + O-succinyl-L-homoserinate(1-) | intracellular | 2.5.1.48 | BT9727_3997 | -
MNXR21031_i | (5-hydroxyindol-3-yl)acetaldehyde + L-cysteine zwitterion ⇌ 5-hydroxyindole thiazolidine carboxylate + H2O | intracellular | - | - | -
MNXR24160_i | L-cysteine zwitterion + an L-cysteine desulfurase ⇌ L-alanine zwitterion + an [L-cysteine desulfurase]-S-sulfanyl-L-cysteine | intracellular | 2.8.1.7 | MetaCyc_GJID_4237_MONOMER or MetaCyc_GJID_4781_MONOMER | -
MNXR22265_i | AMP + an L-cysteine desulfurase + a thiocarboxy-adenylated-[ThiS-Protein] ⇌ an [L-cysteine desulfurase]-S-sulfanyl-L-cysteine + a carboxy-adenylated-[ThiS sulfur-carrier protein] | intracellular | - | - | -
MNXR22178_i | a carboxy-adenylated small subunit of molybdopterin synthase + an [L-cysteine desulfurase]-S-sulfanyl-L-cysteine ⇌ a thiocarboxylated small subunit of molybdopterin synthase + AMP + an L-cysteine desulfurase | intracellular | 2.8.1.11 | - | -
MNXR63500_i | 2 a small subunit of molybdopterin synthase + molybdopterin(3-) ⇌ 2 a thiocarboxylated small subunit of molybdopterin synthase + precursor Z + H2O | intracellular | 2.8.1.12 | - | -
MNXR9544_i | diphosphate(3-) + precursor Z ⇌ GTP | intracellular | 4.1.99.18 | MetaCyc_GJID_459_MONOMER | -
MNXR49618_i | an L-cysteine desulfurase + S-sulfanyl-[acceptor] ⇌ an [L-cysteine desulfurase]-S-sulfanyl-L-cysteine + a sulfur acceptor | intracellular | - | MetaCyc_GJID_4237_MONOMER or MetaCyc_GJID_4781_MONOMER | -
MNXR62633_i | H(+) + L-cysteine zwitterion + a sulfur acceptor ⇌ L-alanine zwitterion + S-sulfanyl-[acceptor] | intracellular | 2.8.1.7 | MetaCyc_GJID_4237_MONOMER or MetaCyc_GJID_4781_MONOMER | -
MNXR49040_i | H(+) + biotin + 2 5'-deoxyadenosine + 2 L-methionine zwitterion + an unsulfurated sulfur acceptor ⇌ dethiobiotin(1-) + 2 S-adenosyl-L-methionine + S-sulfanyl-[acceptor] | intracellular | 2.8.1.6 | MetaCyc_GJID_4719_MONOMER or MetaCyc_GJID_3929_MONOMER | -
MNXR49860_i | H(+) + S-adenosyl-L-homocysteine + 5'-deoxyadenosine + L-methionine zwitterion + an unsulfurated sulfur acceptor + 2-methylthio-N-6-isopentyl adenosine-37 tRNA ⇌ 2 S-adenosyl-L-methionine + N-6-isopentyl adenosine-37 tRNA + S-sulfanyl-[acceptor] | intracellular | 2.8.1.- | MetaCyc_GJID_3587_MONOMER | -
MNXR63990_i | 2 5'-deoxyadenosine + 2 L-methionine zwitterion + a [lipoyl-carrier protein] N6-lipoyl-L-lysine ⇌ 2 S-adenosyl-L-methionine + a [lipoyl-carrier protein] N6-octanoyl-L-lysine + 2 hydrogen sulfide | intracellular | 2.8.1.8 | MetaCyc_GJID_4773_MONOMER | -
MNXR63989_i | an octanoyl-[acp] + lipoylprotein ⇌ a [lipoyl-carrier protein] N6-octanoyl-L-lysine + holo-[acyl-carrier protein] | intracellular | 2.3.1.181 | - | -
MNXR63877_i | ATP + octanoate + lipoylprotein ⇌ diphosphate(3-) + AMP + a [lipoyl-carrier protein] N6-octanoyl-L-lysine | intracellular | - | - | -
MNXR24114_i | H(+) + an apo glycine-cleavage complex H protein + lipoate + ATP ⇌ diphosphate(3-) + AMP + a [glycine-cleavage complex H protein] N6-lipoyl-L-lysine | intracellular | 2.7.7.63 | MetaCyc_GJID_1093_MONOMER or MetaCyc_GJID_4025_MONOMER or MetaCyc_GJID_5159_MONOMER | -
MNXR62752_i | a [lipoyl-carrier protein] N6-lipoyl-L-lysine + glycine cleavage system lipoyl carrier ⇌ a [glycine-cleavage complex H protein] N6-lipoyl-L-lysine + lipoylprotein | intracellular | 2.3.1.200 | - | -
MNXR62758_i | AMP + a [glycine-cleavage complex H protein] N6-lipoyl-L-lysine ⇌ an apo glycine-cleavage complex H protein + lipoyl-AMP(1-) | intracellular | 2.7.7.63 | MetaCyc_GJID_1093_MONOMER or MetaCyc_GJID_4025_MONOMER or MetaCyc_GJID_5159_MONOMER | -
MNXR63595_i | AMP + a [lipoyl-carrier protein] N6-lipoyl-L-lysine ⇌ lipoyl-AMP(1-) + lipoylprotein | intracellular | 2.7.7.63 | MetaCyc_GJID_1093_MONOMER or MetaCyc_GJID_4025_MONOMER or MetaCyc_GJID_5159_MONOMER | -
MNXR62751_i | H2O + a [lipoyl-carrier protein] N6-lipoyl-L-lysine ⇌ lipoate + lipoylprotein | intracellular | 3.5.1.- | - | -
MNXR63860_i | H(+) + MoO2-molybdopterin cofactor + GTP ⇌ diphosphate(3-) + Mo(VI)-molybdopterin guanine dinucleotide | intracellular | 2.7.7.77 | MetaCyc_GJID_4523_MONOMER or MetaCyc_GJID_4564_MONOMER | -
MNXR24017_i | diphosphate(3-) + a carboxy-adenylated-[ThiS sulfur-carrier protein] ⇌ a ThiS sulfur-carrier protein + ATP | intracellular | 2.7.7.73 | - | -
MNXR24802_i | 2-iminoacetate + 1-deoxy-D-xylulose 5-phosphate(2-) + a thiocarboxy-adenylated-[ThiS-Protein] ⇌ a ThiS sulfur-carrier protein + 2 H2O + (R,Z)- 2-(2-carboxy-4-methylthiazol-5(2H)-ylidene)ethyl phosphate | intracellular | 2.8.1.10 | MetaCyc_GJID_739_MONOMER | -
MNXR62641_i | 2 H(+) + 2-Methyl-4-amino-5-hydroxymethylpyrimidine diphosphate + (R,Z)- 2-(2-carboxy-4-methylthiazol-5(2H)-ylidene)ethyl phosphate ⇌ diphosphate(3-) + CO(2) + thiamine(1+) monophosphate(2-) | intracellular | 2.5.1.3 | MetaCyc_GJID_413_MONOMER or MetaCyc_GJID_736_MONOMER | -
MNXR11510_i | 2 H(+) + urea-1-carboxylate + ADP + phosphate ⇌ urea + CO(2) + H2O + ATP | intracellular | 6.3.4.6 | MetaCyc_GJID_2926_MONOMER | -
MNXR22886_i | H(+) + 3-methyl-2-oxobutanoate ⇌ CO(2) + isobutyraldehyde | intracellular | 4.1.1.72 | - | -
MNXR22890_i | H(+) + NADH(2-) + isobutyraldehyde ⇌ isobutanol + NAD(+) | intracellular | 1.1.1.1 | MetaCyc_GJID_4177_MONOMER or MetaCyc_GJID_200_MONOMER or MetaCyc_GJID_2133_MONOMER or MetaCyc_GJID_2447_MONOMER or MetaCyc_GJID_2509_MONOMER or MetaCyc_GJID_2959_MONOMER or MetaCyc_GJID_3349_MONOMER | -
MNXR61938_i | DNA + NAD(+) + (deoxynucleotides)(m) ⇌ AMP + beta-nicotinamide D-ribonucleotide + (deoxynucleotides)(m) | intracellular | 6.5.1.2 | MetaCyc_GJID_336_MONOMER | -
MNXR23954_i | H(+) + NADH(2-) + a trans hexadecenoyl-[acp] ⇌ a palmitoyl-[acp] + NAD(+) | intracellular | 1.3.1.9 | - | -
MNXR37887_i | H2O + a palmitoyl-[acp] ⇌ H(+) + palmitate + holo-[acyl-carrier protein] | intracellular | 3.1.2.14 | - | -
MNXR37888_i | H2O + a palmitoleoyl-[acp] ⇌ H(+) + holo-[acyl-carrier protein] + palmitoleate | intracellular | 3.1.2.14 | - | -
MNXR63775_i | H2O + a stearoyl-[acp] ⇌ H(+) + stearate + holo-[acyl-carrier protein] | intracellular | 3.1.2.14 | - | -
MNXR36778_i | a 3-oxo-cis-vaccenoyl-[acp] + CO(2) + holo-[acyl-carrier protein] ⇌ a palmitoleoyl-[acp] + a malonyl-[acp] | intracellular | 2.3.1.179 | - | -
MNXR20971_i | H(+) + a trans-Δ3-cis-Δ9-hexadecenoyl-[acp] + NADPH ⇌ NADP(+) + a palmitoleoyl-[acp] | intracellular | 1.3.1.10 | MetaCyc_GJID_1209_MONOMER | -
MNXR655_i | H2O + NADP(+) + indole-3-acetaldehyde ⇌ 2 H(+) + indole-3-acetate + NADPH | intracellular | 1.2.1.5 | MetaCyc_GJID_1265_MONOMER | -
MNXR21002_i | H(+) + methanol + indole-3-acetate ⇌ methyl indole-3-acetate + H2O | intracellular | 3.1.1.1 | MetaCyc_GJID_3470_MONOMER or MetaCyc_GJID_2587_MONOMER or MetaCyc_GJID_4899_MONOMER | -
MNXR20967_i | H(+) + a trans-Δ3-cis-Δ7-tetradecenoyl-[acp] + NADPH ⇌ a cis-Δ7-tetradecenoyl-[acp] + NADP(+) | intracellular | 1.3.1.10 | MetaCyc_GJID_1209_MONOMER | -
MNXR37316_i | a 3-oxo-cis-Δ9-hexadecenoyl-[acp] + CO(2) + holo-[acyl-carrier protein] ⇌ a cis-Δ7-tetradecenoyl-[acp] + a malonyl-[acp] | intracellular | 2.3.1.41 | - | -
MNXR37790_i | a 3-oxo-petroslinoyl-[acp] + CO(2) + holo-[acyl-carrier protein] ⇌ a Δ4-hexadecenoyl-[acp] + a malonyl-[acp] | intracellular | - | - | -
MNXR37413_i | a 3-oxo-pimelyl-[acp] methyl ester + CO(2) + holo-[acyl-carrier protein] ⇌ a glutaryl-[acp] methyl ester + a malonyl-[acp] | intracellular | 2.3.1.41 | MetaCyc_GJID_1167_MONOMER or MetaCyc_GJID_1168_MONOMER or MetaCyc_GJID_1758_MONOMER or MetaCyc_GJID_3080_MONOMER | -
MNXR21508_i | H(+) + an enoylglutaryl-[acp] methyl ester + NADPH ⇌ a glutaryl-[acp] methyl ester + NADP(+) | intracellular | 1.3.1.10 | MetaCyc_GJID_1209_MONOMER | -
MNXR24132_i | H(+) + a trans-Δ3-cis-Δ5-dodecenoyl-[acp] + NADPH ⇌ a cis-Δ5-dodecenoyl-[acp] + NADP(+) | intracellular | 1.3.1.10 | MetaCyc_GJID_1209_MONOMER | -
MNXR37315_i | a 3-oxo-cis-Δ7-tetradecenoyl-[acp] + CO(2) + holo-[acyl-carrier protein] ⇌ a cis-Δ5-dodecenoyl-[acp] + a malonyl-[acp] | intracellular | 2.3.1.41 | MetaCyc_GJID_1167_MONOMER or MetaCyc_GJID_1168_MONOMER or MetaCyc_GJID_1758_MONOMER or MetaCyc_GJID_3080_MONOMER | -
MNXR64084_i | a cis-delta15-C34:1-[acp] + a malonyl-[acp] ⇌ a cis-delta17-3-oxo-C36:1-[acp] + CO(2) + holo-[acyl-carrier protein] | intracellular | 2.3.1.41 | MetaCyc_GJID_1167_MONOMER or MetaCyc_GJID_1168_MONOMER or MetaCyc_GJID_1758_MONOMER or MetaCyc_GJID_3080_MONOMER | -
MNXR64086_i | H(+) + a cis-delta17-3-oxo-C36:1-[acp] + NADPH ⇌ a cis-delta17-3-hydroxyC36:1-[acp] + NADP(+) | intracellular | 1.1.1.100 | - | -
MNXR1609_i: 2-dehydro-D-gluconate:NADP+ 2-oxidoreductase | H(+) + NADPH + 2,5-didehydro-D-gluconate ⇌ NADP(+) + 2-dehydro-D-gluconate | intracellular | 1.1.1.274 | MetaCyc_GJID_3251_MONOMER | -
RXN0-7020 | 2-dehydro-L-idonate + NADP(+) ⇌ 2,5-didehydro-D-gluconate + NADPH + H(+) | intracellular | - | MetaCyc_GJID_3251_MONOMER | -
MNXR10005_i: 5-dehydro-D-gluconate:NADP+ 2-oxidoreductase | H(+) + NADPH + 2,5-didehydro-D-gluconate ⇌ NADP(+) + 5-dehydro-D-gluconate | intracellular | 1.1.1.-, 1.1.1.215 | MetaCyc_GJID_3251_MONOMER | -
MNXR20718_i | an oxidized nitroaromatic compound + NADPH ⇌ a reduced nitroaromatic compound + NADP(+) | intracellular | 1.-.-.- | MetaCyc_GJID_1586_MONOMER or MetaCyc_GJID_2876_MONOMER | -
MNXR7361_i: N,N-dimethyl-1,4-phenylenediamine, aniline:NADP+ oxidoreductase | 2 H(+) + 4-(dimethylamino)azobenzene + 2 NADPH ⇌ N,N-dimethyl-1,4-phenylenediamine + 2 NADP(+) + aniline | intracellular | 1.7.1.6 | MetaCyc_GJID_1836_MONOMER or MetaCyc_GJID_2108_MONOMER or MetaCyc_GJID_2142_MONOMER | -
MNXR7654_i: 5,6,7,8-tetrahydropteridine:NADP+ oxidoreductase | H(+) + 6,7-dihydropteridine + NADPH ⇌ 5,6,7,8-tetrahydropteridine + NADP(+) | intracellular | 1.5.1.34 | MetaCyc_GJID_1586_MONOMER | -
RXN-14014 | (4S)-4-hydroxy-2,3,4,5-tetrahydro-(2S)-dipicolinate + NADPH + H(+) ⇌ (S)-2,3,4,5-tetrahydrodipicolinate(2-) + NADP(+) + H2O | intracellular | - | MetaCyc_GJID_1502_MONOMER | -
RXN-14050 | 1-pyrroline-3-hydroxy-5-carboxylate + NADP(+) + 2 H2O ⇌ NADPH + H(+) + 4-hydroxy-L-glutamate: C5H8NO5 | intracellular | - | MetaCyc_GJID_339_MONOMER | -
MNXR23894_i | H(+) + a cis-vaccen-2-enoyl-[acp] + NADPH ⇌ a cis-vaccenoyl-[acp] + NADP(+) | intracellular | - | - | -
MNXR37890_i | H(+) + cis-vaccenate + holo-[acyl-carrier protein] ⇌ a cis-vaccenoyl-[acp] + H2O | intracellular | 3.1.2.14 | - | -
MNXR61626_i | H(+) + NADPH + acetoacetyl-CoA ⇌ (S)-3-hydroxybutanoyl-CoA(4-) + NADP(+) | intracellular | 1.1.1.157 | MetaCyc_GJID_5118_MONOMER | -
MNXR62429_i | H(+) + NADH(2-) + acetoacetyl-CoA ⇌ (S)-3-hydroxybutanoyl-CoA(4-) + NAD(+) | intracellular | 1.1.1.35 | - | -
MNXR23953_i | H(+) + NADH(2-) + a trans tetradec-2-enoyl-[acp] ⇌ a myristoyl-[acp] + NAD(+) | intracellular | 1.3.1.9 | - | -
MNXR37885_i | CO(2) + a 3-oxo-palmitoyl-[acp] + holo-[acyl-carrier protein] ⇌ a myristoyl-[acp] + a malonyl-[acp] | intracellular | 2.3.1.41 | MetaCyc_GJID_1167_MONOMER or MetaCyc_GJID_1168_MONOMER or MetaCyc_GJID_1758_MONOMER or MetaCyc_GJID_3080_MONOMER | -
MNXR63797_i | H(+) + a myristoyl-[acp] + malonyl-CoA ⇌ CoA + CO(2) + a 3-oxo-palmitoyl-[acp] | intracellular | 2.3.1.41 | MetaCyc_GJID_874_MONOMER or MetaCyc_GJID_1095_MONOMER or MetaCyc_GJID_1167_MONOMER or MetaCyc_GJID_1168_MONOMER or MetaCyc_GJID_1758_MONOMER or MetaCyc_GJID_1900_MONOMER or MetaCyc_GJID_3080_MONOMER or MetaCyc_GJID_3456_MONOMER or MetaCyc_GJID_4333_MONOMER | -
MNXR23882_i | H(+) + NADPH + a 3-oxo-palmitoyl-[acp] ⇌ an (R)-3-hydroxypalmitoyl-[acp] + NADP(+) | intracellular | 1.1.1.100 | - | -
MNXR20008_i | H2O + a trans hexadecenoyl-[acp] ⇌ an (R)-3-hydroxypalmitoyl-[acp] | intracellular | 4.2.1.59 | - | -
MNXR13278_i | H2O + NADP(+) + (S)-lactaldehyde ⇌ 2 H(+) + (S)-lactate + NADPH | intracellular | 1.2.1.-, 1.2.1.22 | - | -
MNXR35716_i: NADPH2:quinone oxidoreductase | a quinone + NADPH ⇌ NADP(+) + semiquinone | intracellular | 1.6.5.5 | MetaCyc_GJID_1020_MONOMER or MetaCyc_GJID_2027_MONOMER or MetaCyc_GJID_3245_MONOMER or MetaCyc_GJID_3332_MONOMER | -